# 2-Oxocarboxylic acid metabolism - Macrococcus equi
KEGG pathway maeq01210
Organism: Macrococcus equi (Prokaryotes > Bacteria > Bacilli > Macrococcus)
Projected from a reference pathway through KEGG orthologs, so not all of it need apply to this organism.
Only part of this genome's gene assignments is listed here.
Class: Pathway map

2-Oxocarboxylic acids, also called 2-oxo acids and alpha-keto acids, are the most elementary set of metabolites that includes pyruvate (2-oxopropanoate), 2-oxobutanoate, oxaloacetate (2-oxosuccinate) and 2-oxoglutarate. This diagram illustrates the architecture of chain extension and modification reaction modules for 2-oxocarboxylic acids. The chain extension module RM001 is a tricarboxylic pathway where acetyl-CoA derived carbon is used to extend the chain length by one. The chain modification modules RM002 (including RM032) and RM033, together with a reductive amination step (RC00006 or RC00036), generate basic and branched-chain amino acids, respectively. The modification module RM030 is used in the biosynthesis of glucosinolates, a class of plant secondary metabolites, for conversion to oxime followed by addition of thio-glucose moiety. Furthermore, the chain extension from 2-oxoadipate to 2-oxosuberate is followed by coenzyme B biosynthesis in methonogenic archaea.

## Citrate cycle, first carbon oxidation, oxaloacetate => 2-oxoglutarate (module M00010, complete in this genome)
Step 1: Oxaloacetate + Acetyl-CoA => Citrate. Reaction R00351.
Step 2: Citrate => Isocitrate. Citrate <=> cis-Aconitate + H2O (R01325, EC 4.2.1.3). Catalysed by aconitate hydratase A / 2-methylisocitrate dehydratase: acnA (ACMGE4_04950). Then: Isocitrate <=> cis-Aconitate + H2O (R01900, EC 4.2.1.3). Catalysed by aconitate hydratase A / 2-methylisocitrate dehydratase: acnA. Alternatively: Citrate <=> Isocitrate (R01324, EC 4.2.1.3). Catalysed by aconitate hydratase A / 2-methylisocitrate dehydratase: acnA.
Step 3: Isocitrate => 2-Oxoglutarate. Isocitrate + NADP+ <=> Oxalosuccinate + NADPH + H+ (R01899, EC 1.1.1.42). Catalysed by isocitrate dehydrogenase: icd (ACMGE4_02855). Then: Oxalosuccinate <=> 2-Oxoglutarate + CO2 (R00268, EC 1.1.1.42). Catalysed by isocitrate dehydrogenase: icd. Alternatively: Isocitrate + NADP+ <=> 2-Oxoglutarate + CO2 + NADPH + H+ (R00267, EC 1.1.1.42). Catalysed by isocitrate dehydrogenase: icd.

## Further reactions
* 3-Methyl-2-oxobutanoic acid <=> L-Valine. L-Valine + 2-Oxoglutarate <=> 3-Methyl-2-oxobutanoic acid + L-Glutamate (R01214, EC 2.6.1.42). Catalysed by branched-chain amino acid aminotransferase: ACMGE4_12025.
* (S)-3-Methyl-2-oxopentanoic acid <=> L-Isoleucine. L-Isoleucine + 2-Oxoglutarate <=> (S)-3-Methyl-2-oxopentanoic acid + L-Glutamate (R02199, EC 2.6.1.42). Catalysed by branched-chain amino acid aminotransferase: ACMGE4_12025.
* L-Aspartate => 4-Phospho-L-aspartate. ATP + L-Aspartate <=> ADP + 4-Phospho-L-aspartate (R00480, EC 2.7.2.4). Catalysed by aspartate kinase: ACMGE4_05130.
* Links 2-Oxoglutarate + L-Phenylalanine and L-Glutamate + Phenylpyruvate. L-Phenylalanine + 2-Oxoglutarate <=> Phenylpyruvate + L-Glutamate (R00694, EC 2.6.1.1). Catalysed by aspartate aminotransferase: ACMGE4_04405.
* Links 2-Oxoglutarate + L-Tyrosine and L-Glutamate + 3-(4-Hydroxyphenyl)pyruvate. L-Tyrosine + 2-Oxoglutarate <=> 3-(4-Hydroxyphenyl)pyruvate + L-Glutamate (R00734, EC 2.6.1.1). Catalysed by aspartate aminotransferase: ACMGE4_04405.
* 2-Oxoglutarate => Succinyl-CoA. 2-Oxoglutarate + CoA + NAD+ <=> Succinyl-CoA + CO2 + NADH + H+ (R08549, EC 1.2.1.105). Catalysed by dihydrolipoyl dehydrogenase: lpdA (ACMGE4_06510); 2-oxoglutarate dehydrogenase E2 component (dihydrolipoamide succinyltransferase): odhB (ACMGE4_04630).
* 2-Oxoadipate => Glutaryl-CoA. 2-Oxoadipate + CoA + NAD+ <=> Glutaryl-CoA + CO2 + NADH + H+ (R01933, EC 1.2.1.-). Catalysed by dihydrolipoyl dehydrogenase: lpdA; 2-oxoglutarate dehydrogenase E2 component (dihydrolipoamide succinyltransferase): odhB.
* Pyruvate => Acetyl-CoA. Pyruvate + CoA + NAD+ <=> Acetyl-CoA + CO2 + NADH + H+ (R00209, EC 1.2.1.104). Catalysed by pyruvate dehydrogenase E1 component subunit alpha: pdhA (ACMGE4_06525); dihydrolipoyl dehydrogenase: lpdA; pyruvate dehydrogenase E2 component (dihydrolipoyllysine-residue acetyltransferase): ACMGE4_06515.
* (S)-2-Acetolactate => (R)-Acetoin. (S)-2-Acetolactate <=> (R)-Acetoin + CO2 (R02948, EC 4.1.1.5). Catalysed by acetolactate decarboxylase: budA (ACMGE4_11200).
* 3-Methyl-2-oxobutanoic acid => 2-Methylpropanoyl-CoA. 3-Methyl-2-oxobutanoic acid + CoA + NAD+ <=> 2-Methylpropanoyl-CoA + CO2 + NADH + H+ (R01210, EC 1.2.1.25). Catalysed by dihydrolipoyl dehydrogenase: lpdA.
* 2-Oxobutanoate <=> (S)-2-Aminobutanoate. (S)-2-Aminobutanoate + 2-Oxoglutarate <=> 2-Oxobutanoate + L-Glutamate (R10991, EC 2.6.1.42). Catalysed by branched-chain amino acid aminotransferase: ACMGE4_12025.
* (S)-3-Methyl-2-oxopentanoic acid => (S)-2-Methylbutanoyl-CoA. (S)-3-Methyl-2-oxopentanoic acid + CoA + NAD+ <=> (S)-2-Methylbutanoyl-CoA + CO2 + NADH + H+ (R03171, EC 1.2.1.25). Catalysed by dihydrolipoyl dehydrogenase: lpdA.
* Oxaloacetate <=> L-Aspartate. L-Aspartate + 2-Oxoglutarate <=> Oxaloacetate + L-Glutamate (R00355, EC 2.6.1.1). Catalysed by aspartate aminotransferase: ACMGE4_04405.
* 4-Methyl-2-oxopentanoate <=> L-Leucine. L-Leucine + 2-Oxoglutarate <=> 4-Methyl-2-oxopentanoate + L-Glutamate (R01090, EC 2.6.1.42). Catalysed by branched-chain amino acid aminotransferase: ACMGE4_12025.
* 4-Methyl-2-oxopentanoate => 3-Methylbutanoyl-CoA. 4-Methyl-2-oxopentanoate + CoA + NAD+ <=> 3-Methylbutanoyl-CoA + CO2 + NADH + H+ (R01651, EC 1.2.1.25). Catalysed by dihydrolipoyl dehydrogenase: lpdA.
* Links 2-Oxo-5-methylthiopentanoic acid and Homomethionine. 2-Oxo-5-methylthiopentanoic acid + L-Amino acid <=> Homomethionine + 2-Oxo acid (R08622, EC 2.6.1.-). Catalysed by branched-chain amino acid aminotransferase: ACMGE4_12025.
* Links 2-Oxo-6-methylthiohexanoic acid and Dihomomethionine. 2-Oxo-6-methylthiohexanoic acid + L-Amino acid <=> Dihomomethionine + 2-Oxo acid (R08626, EC 2.6.1.-). Catalysed by branched-chain amino acid aminotransferase: ACMGE4_12025.

## Modules complete in this genome
* Citrate cycle, first carbon oxidation, oxaloacetate => 2-oxoglutarate (M00010)
* Citrate cycle, second carbon oxidation, 2-oxoglutarate => oxaloacetate (M00011)
